One subsystem of AGORA2 Salmonella enterica subsp enterica serovar Paratyphi A str GZ9A00052, a genome-scale metabolic model of Salmonella enterica subsp enterica serovar Paratyphi A str GZ9A00052, version 2.01: 4 reactions and 4 genes.

1. Adenine Phosphoribosyltransferase, EC 2.4.2.7, 2.4.2.8
   Adenine + 5-Phospho-alpha-D-ribose 1-diphosphate → AMP + Diphosphate  (cytosol)
   Genes: GZSPA_RS16810

2. Guanine Phosphoribosyltransferase, EC 2.4.2.22, 2.4.2.7, 2.4.2.8
   Guanine + 5-Phospho-alpha-D-ribose 1-diphosphate → GMP + Diphosphate  (cytosol)
   Genes: GZSPA_RS07545 or GZSPA_RS17780

3. Hypoxanthine Phosphoribosyltransferase (Hypoxanthine), EC 2.4.2.8
   Hypoxanthine + 5-Phospho-alpha-D-ribose 1-diphosphate → IMP + Diphosphate  (cytosol)
   Genes: GZSPA_RS07545

4. uracil phosphoribosyltransferase, EC 2.4.2.9
   5-Phospho-alpha-D-ribose 1-diphosphate + uracil → Diphosphate + UMP  (cytosol)
   Genes: GZSPA_RS08420 and unknown gene

Genes: GZSPA_RS16810, GZSPA_RS07545, GZSPA_RS17780, GZSPA_RS08420

Subsystem: Nucleotide salvage pathway